Transport, Endoplasmic Reticular in Saccharomyces cerevisiae S288C
Subsystem of AL1 (cdanielmachado/yeast_36_strains), a genome-scale metabolic model of Saccharomyces cerevisiae S288C. It holds 16 reactions.
The model file names no subsystems; reactions are grouped by the subsystem or pathway that their identifiers have in BiGG, VMH, KEGG or MetaCyc, so a group may be only a fragment of its pathway.

reaction | equation | compartment | EC | gene rule | PMID
6 phospho D glucono 1 5 lactone endoplasmic reticular transport via diffusion | 6-phospho-D-glucono-1,5-lactone [cytosol] ⇌ 6-phospho-D-glucono-1,5-lactone [endoplasmic reticulum] | several | - | - | -
Ceramide 1  C24  endoplasmic reticular transport | Ceramide 1 Sphinganinen C240 [cytosol] ⇌ Ceramide 1 Sphinganinen C240 [endoplasmic reticulum] | several | - | - | -
Ceramide 1  C26  endoplasmic reticular transport | Ceramide 1 Sphinganinen C260 [cytosol] ⇌ Ceramide 1 Sphinganinen C260 [endoplasmic reticulum] | several | - | - | -
Ceramide 2  C24  endoplasmic reticular transport | Ceramide 2 Phytosphingosinen C240 [cytosol] ⇌ Ceramide 2 Phytosphingosinen C240 [endoplasmic reticulum] | several | - | - | -
Ceramide 2  C26  endoplasmic reticular transport | Ceramide 2 Phytosphingosinen C260 [cytosol] ⇌ Ceramide 2 Phytosphingosinen C260 [endoplasmic reticulum] | several | - | - | -
Dolichol phosphate endoplasmic reticular transport via proton symport | Dolichol phosphate [cytosol] + H+ [cytosol] ⇌ Dolichol phosphate [endoplasmic reticulum] + H+ [endoplasmic reticulum] | several | - | - | -
Ergosterol endoplasmic reticular transport | Ergosterol [endoplasmic reticulum] ⇌ Ergosterol [cytosol] | several | - | - | -
Ergosta 5 6 22 24  28  tetraen 3beta ol endoplamic reticular transport | Ergosta 5 7 22 24 28 tetraen 3beta ol [cytosol] ⇌ Ergosta 5 7 22 24 28 tetraen 3beta ol [endoplasmic reticulum] | several | - | - | -
Glucose 6 phosphate endoplasmic reticular transport via diffusion | D-Glucose 6-phosphate [cytosol] ⇌ D-Glucose 6-phosphate [endoplasmic reticulum] | several | - | - | -
H2O endoplasmic reticulum transport | H2O [cytosol] ⇌ H2O [endoplasmic reticulum] | several | - | - | -
Mannan endoplasmic reticulum transport via diffusion | Mannan [cytosol] ⇌ Mannan [endoplasmic reticulum] | several | - | - | -
O2  transport  endoplasmic reticulum | O2 [cytosol] ⇌ O2 [endoplasmic reticulum] | several | - | - | -
Phytosphinganine 1 phosphate endoplasmic reticular transport | Phytosphingosine 1 phosphate [cytosol] → Phytosphingosine 1 phosphate [endoplasmic reticulum] | several | - | - | -
Sphinganine 1 phosphate endoplasmic reticular transport | Sphinganine 1 phosphate [cytosol] → Sphinganine 1 phosphate [endoplasmic reticulum] | several | - | - | -
Squalene 2 3 epoxide endoplamic reticular transport | S Squalene 2 3 epoxide [endoplasmic reticulum] ⇌ S Squalene 2 3 epoxide [cytosol] | several | - | - | -
Squalene endoplamic reticular transport | Squalene [cytosol] ⇌ Squalene [endoplasmic reticulum] | several | - | - | -